Cardiolipin Biosynthesis CL(14:0/a-15:0/a-17:0/i-22:0) (SMP0221720)

Organism: Homo sapiens
Category: Metabolite Pathway / Metabolic

Reactions among these elements:
1. Dihydroxyacetone phosphate + NADH => Glycerol 3-phosphate + NAD; catalyst: Glycerol-3-phosphate dehydrogenase [NAD(+)], cytoplasmic (GPD1)
2. CDP-DG(14:0/18:1(9Z)) + Glycerol 3-phosphate => PGP(14:0/18:1(9Z)) + Cytidine monophosphate; catalyst: CDP-diacylglycerol--glycerol-3-phosphate 3-phosphatidyltransferase, mitochondrial
3. Tetradecanoyl-CoA  + Glycerol 3-phosphate => Coenzyme A + LysoPA(14:0/0:0); catalyst: Glycerol-3-phosphate acyltransferase (GPAM), glycerol-3-phosphate acyltransferase
4. LysoPA(14:0/0:0) + Oleoyl-CoA => Coenzyme A + PA(14:0/18:1(9Z)); catalyst: 1-Acyl-sn-glycerol-3-phosphate acyltransferase epsilon

Proteins:
Glycerol-3-phosphate dehydrogenase [NAD(+)], cytoplasmic (GPD1, P21695); 1-Acyl-sn-glycerol-3-phosphate acyltransferase epsilon (AGPAT5, Q9NUQ2); Phosphatidate cytidylyltransferase 2 (CDS2, O95674); CDP-diacylglycerol--glycerol-3-phosphate 3-phosphatidyltransferase, mitochondrial (PGS1, Q32NB8); Phosphatidylglycerophosphatase and protein-tyrosine phosphatase 1 (PTPMT1, Q8WUK0); Cardiolipin synthase (CRLS1, Q9UJA2); Glycerol-3-phosphate acyltransferase

Genes in the diagram:
GPAM

Metabolites:
CDP-DG(14:0/18:1(9Z)); Coenzyme A; Cytidine monophosphate; Cytidine triphosphate; Dihydroxyacetone phosphate; Glycerol 3-phosphate; Hydrogen Ion; LysoPA(14:0/0:0); NAD; NADH; Oleoyl-CoA; PA(14:0/18:1(9Z)); PG(16:0/16:0); PGP(14:0/18:1(9Z)); Phosphate; Pyrophosphate; Tetradecanoyl-CoA ; Water

Summary:
Cardiolipin (CL) is an important component of the inner mitochondrial membrane where it constitutes about 20% of the total lipid composition. It is essential for the optimal function of numerous enzymes that are involved in mitochondrial energy metabolism (Wikipedia). Cardiolipin biosynthesis occurs mainly in the mitochondria, but there also exists an alternative synthesis route for CDP-diacylglycerol that takes place in the endoplasmic reticulum. This second route may supplement this pathway. All membrane-localized enzymes are coloured dark green in the image. First, dihydroxyacetone phosphate (or glycerone phosphate) from glycolysis is used by the cytosolic enzyme glycerol-3-phosphate dehydrogenase [NAD(+)] to synthesize sn-glycerol 3-phosphate. Second, the mitochondrial outer membrane enzyme glycerol-3-phosphate acyltransferase esterifies an acyl-group to the sn-1 position of sn-glycerol 3-phosphate to form 1-acyl-sn-glycerol 3-phosphate (lysophosphatidic acid or LPA). Third, the enzyme 1-acyl-sn-glycerol-3-phosphate acyltransferase converts LPA into phosphatidic acid (PA or 1,2-diacyl-sn-glycerol 3-phosphate) by esterifying an acyl-group to the sn-2 position of the glycerol backbone. PA is then transferred to the inner mitochondrial membrane to continue cardiolipin synthesis. Fourth, magnesium-dependent phosphatidate cytidylyltransferase catalyzes the conversion of PA into CDP-diacylglycerol. Fifth, CDP-diacylglycerol--glycerol-3-phosphate 3-phosphatidyltransferase synthesizes phosphatidylglycerophosphate (PGP). Sixth, phosphatidylglycerophosphatase and protein-tyrosine phosphatase dephosphorylates PGP to form phosphatidylglycerol (PG). Last, cardiolipin synthase catalyzes the synthesis of cardiolipin by transferring a phosphatidyl group from a second CDP-diacylglycerol to PG. It requires a divalent metal cation cofactor.

References:
PMID 16678169, PMID 21173190, PMID 22409430, PMID 18238778, PMID 16460752, PMID 24549054, PMID 7772607, PMID 14702039, PMID 17974005